A KEGG organism pathway
Organism: Bacillus thuringiensis Al Hakam (Prokaryotes > Bacteria > Bacilli > Bacillus) (part 2 of 2)
The steps and any description are KEGG's general ones. This genome's genes are matched to them by orthology.

Further reactions
  Pyruvate <=> Phosphoenolpyruvate. ATP + Pyruvate <=> ADP + Phosphoenolpyruvate (R00200, EC 2.7.1.40). Catalysed by pyruvate kinase: pykA (BALH_3005), pykA (BALH_4181).
  Phosphonoacetaldehyde <=> Acetaldehyde. Phosphonoacetaldehyde + H2O <=> Acetaldehyde + Orthophosphate (R00747, EC 3.11.1.1). Catalysed by phosphonoacetaldehyde hydrolase: BALH_1189.
  Pyruvate <=> Acetyl-CoA. Pyruvate + CoA + NAD+ <=> Acetyl-CoA + CO2 + NADH + H+ (R00209, EC 1.2.1.104). Catalysed by pyruvate dehydrogenase E1 component subunit alpha: BALH_3595; pyruvate dehydrogenase E1 component subunit beta: BALH_3594; dihydrolipoyl dehydrogenase: acoL (BALH_2491), pdhD (BALH_3592), bfmbC (BALH_3773); pyruvate dehydrogenase E2 component (dihydrolipoyllysine-residue acetyltransferase): BALH_2492, BALH_3593.
  Pyruvate <=> Acetyl-CoA. Acetyl-CoA + Formate <=> CoA + Pyruvate (R00212, EC 2.3.1.54). Catalysed by formate C-acetyltransferase: pflB (BALH_0446).
  Succinate semialdehyde <=> Succinate. Succinate semialdehyde + NAD+ + H2O <=> Succinate + NADH + H+ (R00713, EC 1.2.1.16). Catalysed by succinate-semialdehyde dehydrogenase / glutarate-semialdehyde dehydrogenase: gadD.
  Succinate semialdehyde <=> Succinate. Succinate semialdehyde + NADP+ + H2O <=> Succinate + NADPH + H+ (R00714, EC 1.2.1.16, 1.2.1.79). Catalysed by succinate-semialdehyde dehydrogenase / glutarate-semialdehyde dehydrogenase: gadD.
  (S)-3-Hydroxybutanoyl-CoA <=> Acetoacetyl-CoA. (S)-3-Hydroxybutanoyl-CoA + NADP+ <=> Acetoacetyl-CoA + NADPH + H+ (R01976, EC 1.1.1.157). Catalysed by 3-hydroxybutyryl-CoA dehydrogenase: hbd.
  L-Glutamate <=> L-Glutamine. 2 L-Glutamate + NADP+ <=> L-Glutamine + 2-Oxoglutarate + NADPH + H+ (R00114, EC 1.4.1.13). Catalysed by glutamate synthase (NADPH) large chain: gltB.
  L-Glutamate <=> 2-Oxoglutarate. L-Glutamate + NAD+ + H2O <=> 2-Oxoglutarate + Ammonia + NADH + H+ (R00243, EC 1.4.1.2). Catalysed by glutamate dehydrogenase: gdhA (BALH_1347).
  2-Oxoglutarate <=> Succinyl-CoA. 2-Oxoglutarate + CoA + NAD+ <=> Succinyl-CoA + CO2 + NADH + H+ (R08549, EC 1.2.1.105). Catalysed by 2-oxoglutarate dehydrogenase E1 component: BALH_1113; dihydrolipoyl dehydrogenase: acoL, pdhD, bfmbC; 2-oxoglutarate dehydrogenase E2 component (dihydrolipoamide succinyltransferase): BALH_1112.
  4-Aminobutanoate <=> Succinate semialdehyde. 4-Aminobutanoate + 2-Oxoglutarate <=> Succinate semialdehyde + L-Glutamate (R01648, EC 2.6.1.19). Catalysed by 4-aminobutyrate aminotransferase / (S)-3-amino-2-methylpropionate transaminase / 5-aminovalerate transaminase: gabT.
  L-Glutamyl-tRNA(Glu) <=> (S)-4-Amino-5-oxopentanoate. L-Glutamyl-tRNA(Glu) + NADPH + H+ <=> (S)-4-Amino-5-oxopentanoate + tRNA(Glu) + NADP+ (R04109, EC 1.2.1.70). Catalysed by glutamyl-tRNA reductase: hemA (BALH_4059).
  (S)-4-Amino-5-oxopentanoate <=> 5-Aminolevulinate. 5-Aminolevulinate <=> (S)-4-Amino-5-oxopentanoate (R02272, EC 5.4.3.8). Catalysed by glutamate-1-semialdehyde 2,1-aminomutase: hemL (BALH_0464), hemL (BALH_4054).
  5-Aminolevulinate <=> Porphobilinogen. 2 5-Aminolevulinate <=> Porphobilinogen + 2 H2O (R00036, EC 4.2.1.24). Catalysed by porphobilinogen synthase: hemB (BALH_4055).
  Porphobilinogen <=> Hydroxymethylbilane. 4 Porphobilinogen + H2O <=> Hydroxymethylbilane + 4 Ammonia (R00084, EC 2.5.1.61). Catalysed by hydroxymethylbilane synthase: hemC (BALH_4057).
  Hydroxymethylbilane <=> Uroporphyrinogen III. Hydroxymethylbilane <=> Uroporphyrinogen III + H2O (R03165, EC 4.2.1.75). Catalysed by uroporphyrinogen-III synthase: hemD (BALH_4056); uroporphyrinogen III methyltransferase / synthase: BALH_1905.
  Uroporphyrinogen III <=> Precorrin 2. 2 S-Adenosyl-L-methionine + Uroporphyrinogen III <=> 2 S-Adenosyl-L-homocysteine + Precorrin 2 (R03194, EC 2.1.1.107). Catalysed by uroporphyrin-III C-methyltransferase: BALH_1281; uroporphyrinogen III methyltransferase / synthase: BALH_1905.
  Isocitrate <=> Glyoxylate. Isocitrate <=> Succinate + Glyoxylate (R00479, EC 4.1.3.1). Catalysed by isocitrate/methylisocitrate lyase: BALH_0996.
  3-Phospho-D-glycerate <=> 3-Phosphonooxypyruvate. 3-Phospho-D-glycerate + NAD+ <=> 3-Phosphonooxypyruvate + NADH + H+ (R01513, EC 1.1.1.95). Catalysed by D-3-phosphoglycerate dehydrogenase / 2-oxoglutarate reductase: serA (BALH_2945).
  D-Glyceraldehyde 3-phosphate <=> 3-Phospho-D-glycerate. D-Glyceraldehyde 3-phosphate + NADP+ + H2O <=> 3-Phospho-D-glycerate + NADPH + H+ (R01058, EC 1.2.1.9). Catalysed by glyceraldehyde-3-phosphate dehydrogenase (NADP+): BALH_0771.
  Glycerone phosphate <=> Methylglyoxal. Glycerone phosphate <=> Methylglyoxal + Orthophosphate (R01016, EC 4.2.3.3). Catalysed by methylglyoxal synthase: BALH_1387.
  D-Ribose 5-phosphate <=> 5-Phospho-alpha-D-ribose 1-diphosphate. ATP + D-Ribose 5-phosphate <=> AMP + 5-Phospho-alpha-D-ribose 1-diphosphate (R01049, EC 2.7.6.1). Catalysed by ribose-phosphate pyrophosphokinase: prs (BALH_0045).
  D-Lysine <=> 6-Amino-2-oxohexanoate. D-Lysine + 2-Oxo acid <=> 6-Amino-2-oxohexanoate + D-Amino acid (R02851, EC 2.6.1.21). Catalysed by D-alanine transaminase: daaA (BALH_2017), dat (BALH_4731).
  L-Serine <=> O-Acetyl-L-serine. L-Serine + Acetyl-CoA <=> O-Acetyl-L-serine + CoA (R00586, EC 2.3.1.30). Catalysed by serine O-acetyltransferase: cysE (BALH_0088).
  Hydrogen sulfide + O-Acetyl-L-serine <=> Acetate + L-Cysteine. O-Acetyl-L-serine + Hydrogen sulfide <=> L-Cysteine + Acetate (R00897, EC 2.5.1.47). Catalysed by cysteine synthase: cysK (BALH_0066), cysK (BALH_1608).
  L-Serine <=> 5,10-Methylenetetrahydromethanopterin. L-Serine + 5,6,7,8-Tetrahydromethanopterin <=> 5,10-Methylenetetrahydromethanopterin + Glycine + H2O (R09099, EC 2.1.2.1). Catalysed by glycine hydroxymethyltransferase: glyA.
  2-Phospho-D-glycerate <=> 3-Phospho-D-glycerate (R01518, EC 5.4.2.11, 5.4.2.12). Catalysed by 2,3-bisphosphoglycerate-dependent phosphoglycerate mutase: gpm (BALH_1534), BALH_1847, BALH_2240, pgm (BALH_3375), gpmA (BALH_4502); 2,3-bisphosphoglycerate-independent phosphoglycerate mutase: gpmI (BALH_4628).
  alpha-D-Glucose 6-phosphate <=> beta-D-Fructose 6-phosphate (R02740, EC 5.3.1.9). Catalysed by glucose-6-phosphate isomerase: pgi.
  Homogentisate <=> 4-Maleylacetoacetate. Homogentisate + Oxygen <=> 4-Maleylacetoacetate (R02519, EC 1.13.11.5). Catalysed by homogentisate 1,2-dioxygenase: hmgA (BALH_0227).
  Formate <=> CO2. Formate + NAD+ <=> H+ + CO2 + NADH (R00519, EC 1.17.1.9). Catalysed by formate dehydrogenase major subunit: fdhF (BALH_0529), BALH_3212.
  2,3-Dihydroxytoluene <=> 2-Hydroxy-6-keto-2,4-heptadienoate. 2,3-Dihydroxytoluene + Oxygen <=> 2-Hydroxy-6-keto-2,4-heptadienoate (R04089, EC 1.13.11.2). Catalysed by catechol 2,3-dioxygenase: BALH_3175, BALH_3945.
  S-(Hydroxymethyl)glutathione <=> S-Formylglutathione. S-(Hydroxymethyl)glutathione + NAD+ <=> S-Formylglutathione + NADH + H+ (R06983, EC 1.1.1.284). Catalysed by S-(hydroxymethyl)glutathione dehydrogenase / alcohol dehydrogenase: BALH_2794.
  D-Gluconic acid <=> 6-Phospho-D-gluconate. ATP + D-Gluconic acid <=> ADP + 6-Phospho-D-gluconate (R01737, EC 2.7.1.12). Catalysed by gluconokinase: gntK (BALH_0159), BALH_3046.
  D-Gluconic acid <=> 2-Keto-D-gluconic acid. D-Gluconic acid + NADP+ <=> 2-Keto-D-gluconic acid + NADPH + H+ (R01739, EC 1.1.1.215). Catalysed by glyoxylate/hydroxypyruvate/2-ketogluconate reductase: BALH_4444.
  L-Aspartate 4-semialdehyde <=> (2S,4S)-4-Hydroxy-2,3,4,5-tetrahydrodipicolinate. L-Aspartate 4-semialdehyde + Pyruvate <=> (2S,4S)-4-Hydroxy-2,3,4,5-tetrahydrodipicolinate + H2O (R10147, EC 4.3.3.7). Catalysed by 4-hydroxy-tetrahydrodipicolinate synthase: BALH_2541, BALH_3427.
  3-Hydroxypimeloyl-CoA <=> 3-Oxopimeloyl-CoA. 3-Hydroxypimeloyl-CoA + NAD+ <=> 3-Oxopimeloyl-CoA + NADH + H+ (R05305, EC 1.1.1.35). Catalysed by 3-hydroxyacyl-CoA dehydrogenase: fadB.
  3-Oxopimeloyl-CoA <=> Glutaryl-CoA. 3-Oxopimeloyl-CoA + CoA <=> Glutaryl-CoA + Acetyl-CoA (R05586, EC 2.3.1.16). Catalysed by acetyl-CoA acyltransferase: acaB.
  Ammonia <=> L-Glutamine. ATP + L-Glutamate + Ammonia <=> ADP + Orthophosphate + L-Glutamine (R00253, EC 6.3.1.2). Catalysed by glutamine synthetase: BALH_3331.
  Acrylic acid <=> Acrylamide. Acrylic acid + Ammonia <=> Acrylamide + H2O (R05551, EC 3.5.1.4). Catalysed by amidase: BALH_1700, BALH_1831, BALH_2335.
  3'-Phosphoadenylyl sulfate <=> Adenylyl sulfate. 3'-Phosphoadenylyl sulfate + H2O <=> Adenylyl sulfate + Orthophosphate (R00508, EC 3.1.3.7). Catalysed by bifunctional oligoribonuclease and PAP phosphatase NrnA: BALH_4190.
  O-Succinyl-L-homoserine + Hydrogen sulfide <=> L-Homocysteine + Succinate (R01288, EC 2.5.1.48). Catalysed by cystathionine gamma-synthase: metC (BALH_3852).
  Hydrogen sulfide <=> Polysulfide. n Hydrogen sulfide + n Quinone <=> Polysulfide + n Hydroquinone (R10152, EC 1.8.5.4). Catalysed by sulfide:quinone oxidoreductase: BALH_2283, BALH_2914.
  Thiosulfate <=> Sulfite. Thiosulfate + Cyanide ion <=> Sulfite + Thiocyanate (R01931, EC 2.8.1.1). Catalysed by thiosulfate/3-mercaptopyruvate sulfurtransferase: BALH_1424.
  Carbamoyl phosphate <=> Ammonia + CO2. ATP + Ammonia + HCO3- <=> ADP + Carbamoyl phosphate + H2O (R00150, EC 2.7.2.2). Catalysed by carbamate kinase: arcC (BALH_0366).
  D-Glucose 1-phosphate <=> UDP-glucose. UTP + D-Glucose 1-phosphate <=> Diphosphate + UDP-glucose (R00289, EC 2.7.7.9). Catalysed by UTP--glucose-1-phosphate uridylyltransferase: gtaB (BALH_4458), gtaB (BALH_4779).
  UDP-glucose <=> UDP-glucuronate. UDP-glucose + H2O + 2 NAD+ <=> UDP-glucuronate + 2 NADH + 2 H+ (R00286, EC 1.1.1.22). Catalysed by UDPglucose 6-dehydrogenase: ugd (BALH_4694), ugd (BALH_4773).
  Ethanol <=> Acetaldehyde. Ethanol + NAD+ <=> Acetaldehyde + NADH + H+ (R00754, EC 1.1.1.1). Catalysed by S-(hydroxymethyl)glutathione dehydrogenase / alcohol dehydrogenase: BALH_2794; acetaldehyde dehydrogenase / alcohol dehydrogenase: BALH_3956; alcohol dehydrogenase, propanol-preferring: BALH_2027.
  D-Fructose 1-phosphate <=> Glycerone phosphate. D-Fructose 1-phosphate <=> Glycerone phosphate + D-Glyceraldehyde (R02568, EC 4.1.2.13). Catalysed by fructose-bisphosphate aldolase, class II: fbaA, BALH_4833.
  beta-D-Glucose <=> D-Glucono-1,5-lactone. beta-D-Glucose + NAD+ <=> D-Glucono-1,5-lactone + NADH + H+ (R01520, EC 1.1.1.47). Catalysed by glucose 1-dehydrogenase: gdh (BALH_4289).
  beta-D-Glucose <=> D-Glucono-1,5-lactone. beta-D-Glucose + NADP+ <=> D-Glucono-1,5-lactone + NADPH + H+ (R01521, EC 1.1.1.47). Catalysed by glucose 1-dehydrogenase: gdh.
  beta-D-Glucose <=> beta-D-Glucose 6-phosphate. ATP + beta-D-Glucose <=> ADP + beta-D-Glucose 6-phosphate (R01600, EC 2.7.1.2). Catalysed by glucokinase: glcK (BALH_3857).
  alpha-D-Glucose <=> alpha-D-Glucose 6-phosphate. ATP + alpha-D-Glucose <=> ADP + alpha-D-Glucose 6-phosphate (R01786, EC 2.7.1.2). Catalysed by glucokinase: glcK.
  D-Glucose 1-phosphate <=> alpha-D-Glucose 6-phosphate (R00959, EC 5.4.2.2). Catalysed by phosphoglucomutase: manB (BALH_4459).
  Butanal <=> Butanoyl-CoA. Butanal + CoA + NAD+ <=> Butanoyl-CoA + NADH + H+ (R01172, EC 1.2.1.10). Catalysed by acetaldehyde dehydrogenase / alcohol dehydrogenase: BALH_3956; acetaldehyde dehydrogenase: BALH_1843.
  Butanoyl-CoA <=> Crotonoyl-CoA. Butanoyl-CoA + FAD <=> FADH2 + Crotonoyl-CoA (R01175, EC 1.3.8.1). Catalysed by butyryl-CoA dehydrogenase: acdA (BALH_4840).
  myo-Inositol <=> 2,4,6/3,5-Pentahydroxycyclohexanone. myo-Inositol + NAD+ <=> 2,4,6/3,5-Pentahydroxycyclohexanone + NADH + H+ (R01183, EC 1.1.1.18). Catalysed by myo-inositol 2-dehydrogenase / D-chiro-inositol 1-dehydrogenase: BALH_2257.
  2,4,6/3,5-Pentahydroxycyclohexanone <=> 3D-3,5/4-Trihydroxycyclohexane-1,2-dione. 2,4,6/3,5-Pentahydroxycyclohexanone <=> 3D-3,5/4-Trihydroxycyclohexane-1,2-dione + H2O (R02782, EC 4.2.1.44). Catalysed by inosose dehydratase: BALH_2261.
  3D-3,5/4-Trihydroxycyclohexane-1,2-dione <=> 5-Deoxy-D-glucuronate. 3D-3,5/4-Trihydroxycyclohexane-1,2-dione + H2O <=> 5-Deoxy-D-glucuronate (R08603, EC 3.7.1.22). Catalysed by 3D-(3,5/4)-trihydroxycyclohexane-1,2-dione acylhydrolase (decyclizing): BALH_2260.
  5-Deoxy-D-glucuronate <=> 2-Deoxy-5-keto-D-gluconic acid (R08503, EC 5.3.1.30). Catalysed by 5-deoxy-glucuronate isomerase: BALH_2263.
  2-Deoxy-5-keto-D-gluconic acid <=> 2-Deoxy-5-keto-D-gluconic acid 6-phosphate. 2-Deoxy-5-keto-D-gluconic acid + ATP <=> 2-Deoxy-5-keto-D-gluconic acid 6-phosphate + ADP (R05661, EC 2.7.1.92). Catalysed by 5-dehydro-2-deoxygluconokinase: BALH_2258.
  L-Homoserine <=> O-Phospho-L-homoserine. ATP + L-Homoserine <=> ADP + O-Phospho-L-homoserine (R01771, EC 2.7.1.39). Catalysed by homoserine kinase: BALH_1743.
  O-Phospho-L-homoserine <=> L-Threonine. O-Phospho-L-homoserine + H2O <=> L-Threonine + Orthophosphate (R01466, EC 4.2.3.1). Catalysed by threonine synthase: thrC (BALH_1742).
  L-Homoserine <=> L-Aspartate 4-semialdehyde. L-Homoserine + NAD+ <=> L-Aspartate 4-semialdehyde + NADH + H+ (R01773, EC 1.1.1.3). Catalysed by homoserine dehydrogenase: hom (BALH_1741), hom (BALH_2348), hom (BALH_4905).
  L-Homoserine <=> L-Aspartate 4-semialdehyde. L-Homoserine + NADP+ <=> L-Aspartate 4-semialdehyde + NADPH + H+ (R01775, EC 1.1.1.3). Catalysed by homoserine dehydrogenase: hom.
  L-Homoserine <=> O-Succinyl-L-homoserine. Succinyl-CoA + L-Homoserine <=> CoA + O-Succinyl-L-homoserine (R01777, EC 2.3.1.46). Catalysed by homoserine O-acetyltransferase/O-succinyltransferase: metX (BALH_4306); homoserine O-succinyltransferase/O-acetyltransferase: metA (BALH_4906).
  (S)-Lactate <=> Pyruvate. (S)-Lactate + NAD+ <=> Pyruvate + NADH + H+ (R00703, EC 1.1.1.27). Catalysed by L-lactate dehydrogenase: ldh (BALH_1702), ldhP (BALH_4435), ldhB (BALH_4532).
  4-Hydroxyphenylacetate <=> 3,4-Dihydroxyphenylacetate. 4-Hydroxyphenylacetate + Oxygen + NADH + H+ <=> 3,4-Dihydroxyphenylacetate + NAD+ + H2O (R02698, EC 1.14.14.9). Catalysed by anthranilate 3-monooxygenase (FAD) / 4-hydroxyphenylacetate 3-monooxygenase: BALH_1835.
  N-Succinyl-LL-2,6-diaminoheptanedioate <=> LL-2,6-Diaminoheptanedioate. N-Succinyl-LL-2,6-diaminoheptanedioate + H2O <=> Succinate + LL-2,6-Diaminoheptanedioate (R02734, EC 3.5.1.18). Catalysed by succinyl-diaminopimelate desuccinylase: BALH_4279.
  LL-2,6-Diaminoheptanedioate <=> meso-2,6-Diaminoheptanedioate (R02735, EC 5.1.1.7). Catalysed by diaminopimelate epimerase: dapF (BALH_4473).
  meso-2,6-Diaminoheptanedioate <=> L-Lysine. meso-2,6-Diaminoheptanedioate <=> L-Lysine + CO2 (R00451, EC 4.1.1.20). Catalysed by diaminopimelate decarboxylase: BALH_1275.
  L-Fuculose 1-phosphate <=> (S)-Lactaldehyde + Glycerone phosphate. L-Fuculose 1-phosphate <=> Glycerone phosphate + (S)-Lactaldehyde (R02262, EC 4.1.2.17). Catalysed by L-fuculose-phosphate aldolase: fucA (BALH_0339).
  D-Fructose <=> D-Fructose 1-phosphate. Protein N(pi)-phospho-L-histidine + D-Fructose <=> Protein histidine + D-Fructose 1-phosphate (R03232, EC 2.7.1.202). Catalysed by fructose PTS system EIIBC or EIIC component: fruA (BALH_3344).
  2-Carboxy-2,5-dihydro-5-oxofuran-2-acetate <=> 2-Oxo-2,3-dihydrofuran-5-acetate. 2-Carboxy-2,5-dihydro-5-oxofuran-2-acetate <=> 2-Oxo-2,3-dihydrofuran-5-acetate + CO2 (R03470, EC 4.1.1.44). Catalysed by 4-carboxymuconolactone decarboxylase: pcaC (BALH_1719).
  D-Allose 6-phosphate <=> D-Allulose 6-phosphate (R09030, EC 5.3.1.6). Catalysed by ribose 5-phosphate isomerase B: rpiB.
  3-Hydroxy-3-(4-methylpent-3-en-1-yl)glutaryl-CoA <=> 7-Methyl-3-oxo-6-octenoyl-CoA. 3-Hydroxy-3-(4-methylpent-3-en-1-yl)glutaryl-CoA <=> 7-Methyl-3-oxo-6-octenoyl-CoA + Acetate (R08090, EC 4.1.3.4). Catalysed by hydroxymethylglutaryl-CoA lyase: BALH_2291.
  7-Methyl-3-oxo-6-octenoyl-CoA <=> 5-Methylhex-4-enoyl-CoA + Acetyl-CoA. 7-Methyl-3-oxo-6-octenoyl-CoA + CoA <=> 5-Methylhex-4-enoyl-CoA + Acetyl-CoA (R08091, EC 2.3.1.16). Catalysed by acetyl-CoA acyltransferase: acaB.
  5-Methyl-3-oxo-4-hexenoyl-CoA <=> 3-Methylcrotonyl-CoA. 5-Methyl-3-oxo-4-hexenoyl-CoA + CoA <=> 3-Methylcrotonyl-CoA + Acetyl-CoA (R08095, EC 2.3.1.16). Catalysed by acetyl-CoA acyltransferase: acaB.
  2-Aminoethylphosphonate <=> Phosphonoacetaldehyde. 2-Aminoethylphosphonate + Pyruvate <=> Phosphonoacetaldehyde + L-Alanine (R04152, EC 2.6.1.37). Catalysed by 2-aminoethylphosphonate-pyruvate transaminase: phnW (BALH_1190).
  O-Phospho-L-serine <=> 3-Phosphonooxypyruvate. O-Phospho-L-serine + 2-Oxoglutarate <=> 3-Phosphonooxypyruvate + L-Glutamate (R04173, EC 2.6.1.52). Catalysed by phosphoserine aminotransferase: BALH_2946.
  2,3,4,5-Tetrahydrodipicolinate <=> (2S,4S)-4-Hydroxy-2,3,4,5-tetrahydrodipicolinate. 2,3,4,5-Tetrahydrodipicolinate + NAD+ + H2O <=> (2S,4S)-4-Hydroxy-2,3,4,5-tetrahydrodipicolinate + NADH + H+ (R04198, EC 1.17.1.8). Catalysed by 4-hydroxy-tetrahydrodipicolinate reductase: BALH_1386.
  2,3,4,5-Tetrahydrodipicolinate <=> (2S,4S)-4-Hydroxy-2,3,4,5-tetrahydrodipicolinate. 2,3,4,5-Tetrahydrodipicolinate + NADP+ + H2O <=> (2S,4S)-4-Hydroxy-2,3,4,5-tetrahydrodipicolinate + NADPH + H+ (R04199, EC 1.17.1.8). Catalysed by 4-hydroxy-tetrahydrodipicolinate reductase: BALH_1386.
  N-Succinyl-LL-2,6-diaminoheptanedioate <=> N-Succinyl-2-L-amino-6-oxoheptanedioate. N-Succinyl-LL-2,6-diaminoheptanedioate + 2-Oxoglutarate <=> N-Succinyl-2-L-amino-6-oxoheptanedioate + L-Glutamate (R04475, EC 2.6.1.17). Catalysed by acetylornithine/N-succinyldiaminopimelate aminotransferase: argD (BALH_2709), argD (BALH_3744).
  3-Sulfocatechol <=> 2-Hydroxymuconate. 3-Sulfocatechol + Oxygen + H2O <=> 2-Hydroxymuconate + Sulfite (R07795, EC 1.13.11.2). Catalysed by catechol 2,3-dioxygenase: BALH_3175, BALH_3945.
  Parathion <=> Paraoxon. Parathion + [Reduced NADPH---hemoprotein reductase] + Oxygen <=> Paraoxon + [Oxidized NADPH---hemoprotein reductase] + Sulfur + H2O (R05259, EC 1.14.14.1). Catalysed by cytochrome P450 / NADPH-cytochrome P450 reductase: BALH_2868.
  Chloroacetaldehyde <=> Chloroacetic acid. Chloroacetaldehyde + NAD+ + H2O <=> Chloroacetic acid + NADH + H+ (R05286, EC 1.2.1.3). Catalysed by aldehyde dehydrogenase (NAD+): BALH_1146, BALH_2540, BALH_3195.
  Chloroacetic acid <=> Glycolate. Chloroacetic acid + H2O <=> Glycolate + Hydrochloric acid (R05287, EC 3.8.1.2). Catalysed by 2-haloacid dehalogenase: BALH_3014, BALH_4908.
  trans-3-Chloro-2-propene-1-ol <=> trans-3-Chloroallyl aldehyde. trans-3-Chloro-2-propene-1-ol + NAD+ <=> trans-3-Chloroallyl aldehyde + NADH + H+ (R05233, EC 1.1.1.1). Catalysed by S-(hydroxymethyl)glutathione dehydrogenase / alcohol dehydrogenase: BALH_2794; acetaldehyde dehydrogenase / alcohol dehydrogenase: BALH_3956; alcohol dehydrogenase, propanol-preferring: BALH_2027.
  trans-3-Chloroallyl aldehyde <=> trans-3-Chloroacrylic acid. trans-3-Chloroallyl aldehyde + H2O <=> trans-3-Chloroacrylic acid + 2 H+ (R05237, EC 1.2.1.3). Catalysed by aldehyde dehydrogenase (NAD+): BALH_1146, BALH_2540, BALH_3195.
  cis-3-Chloro-2-propene-1-ol <=> cis-3-Chloroallyl aldehyde. cis-3-Chloro-2-propene-1-ol + NAD+ <=> cis-3-Chloroallyl aldehyde + NADH + H+ (R05234, EC 1.1.1.1). Catalysed by S-(hydroxymethyl)glutathione dehydrogenase / alcohol dehydrogenase: BALH_2794; acetaldehyde dehydrogenase / alcohol dehydrogenase: BALH_3956; alcohol dehydrogenase, propanol-preferring: BALH_2027.
  cis-3-Chloroallyl aldehyde <=> cis-3-Chloroacrylic acid. cis-3-Chloroallyl aldehyde + H2O <=> cis-3-Chloroacrylic acid + 2 H+ (R05238, EC 1.2.1.3). Catalysed by aldehyde dehydrogenase (NAD+): BALH_1146, BALH_2540, BALH_3195.
  3-Vinylcatechol <=> 2-Hydroxy-6-oxoocta-2,4,7-trienoate. 3-Vinylcatechol + Oxygen <=> 2-Hydroxy-6-oxoocta-2,4,7-trienoate (R05404, EC 1.13.11.2). Catalysed by catechol 2,3-dioxygenase: BALH_3175, BALH_3945.
  Benzoylacetyl-CoA <=> Benzoyl-CoA. Benzoylacetyl-CoA + CoA <=> Benzoyl-CoA + Acetyl-CoA (R05506, EC 2.3.1.16). Catalysed by acetyl-CoA acyltransferase: acaB.
  4-Chlorocatechol <=> 5-Chloro-2-hydroxymuconic semialdehyde. 4-Chlorocatechol + Oxygen <=> 5-Chloro-2-hydroxymuconic semialdehyde (R05406, EC 1.13.11.2). Catalysed by catechol 2,3-dioxygenase: BALH_3175, BALH_3945.
  Ferulate <=> Feruloyl-CoA. Ferulate + CoA + ATP <=> Feruloyl-CoA + Products of ATP breakdown (R05744, EC 6.2.1.34). Catalysed by trans-feruloyl-CoA synthase: BALH_1707.
  1-Hydroxymethylnaphthalene <=> 1-Naphthaldehyde. 1-Hydroxymethylnaphthalene + NAD+ <=> 1-Naphthaldehyde + NADH + H+ (R06917, EC 1.1.1.1). Catalysed by S-(hydroxymethyl)glutathione dehydrogenase / alcohol dehydrogenase: BALH_2794; acetaldehyde dehydrogenase / alcohol dehydrogenase: BALH_3956; alcohol dehydrogenase, propanol-preferring: BALH_2027.
  (2-Naphthyl)methanol <=> 2-Naphthaldehyde. (2-Naphthyl)methanol + NAD+ <=> 2-Naphthaldehyde + NADH + H+ (R06927, EC 1.1.1.1). Catalysed by S-(hydroxymethyl)glutathione dehydrogenase / alcohol dehydrogenase: BALH_2794; acetaldehyde dehydrogenase / alcohol dehydrogenase: BALH_3956; alcohol dehydrogenase, propanol-preferring: BALH_2027.
  2-Phenylacetamide <=> Phenylacetic acid. 2-Phenylacetamide + H2O <=> Phenylacetic acid + Ammonia (R02540, EC 3.5.1.4). Catalysed by amidase: BALH_1700, BALH_1831, BALH_2335.
  3-Hydroxy-5-oxohexanoate <=> 3-Hydroxy-5-oxohexanoyl-CoA. 3-Hydroxy-5-oxohexanoate + Acetyl-CoA <=> 3-Hydroxy-5-oxohexanoyl-CoA + Acetate (R07832, EC 2.8.3.8). Catalysed by acetate CoA/acetoacetate CoA-transferase alpha subunit: BALH_2057; acetate CoA/acetoacetate CoA-transferase beta subunit: BALH_2058.
  Benzamide <=> Benzoate. Benzamide + H2O <=> Benzoate + Ammonia (R05590, EC 3.5.1.4). Catalysed by amidase: BALH_1700, BALH_1831, BALH_2335.
  1D-chiro-Inositol <=> 1-Keto-D-chiro-inositol. 1D-chiro-Inositol + NAD+ <=> 1-Keto-D-chiro-inositol + NADH + H+ (R09951, EC 1.1.1.369). Catalysed by myo-inositol 2-dehydrogenase / D-chiro-inositol 1-dehydrogenase: BALH_2257.
  Methanesulfonic acid <=> Sulfite. Methanesulfonic acid + Reduced FMN + Oxygen <=> FMN + Sulfite + H2O + Formaldehyde (R10206, EC 1.14.14.34, 1.14.14.5). Catalysed by alkanesulfonate monooxygenase: BALH_2611.
  3,24-Dioxocholest-4-en-26-oyl-CoA <=> 3-Oxochol-4-en-24-oyl-CoA. 3,24-Dioxocholest-4-en-26-oyl-CoA + CoA <=> 3-Oxochol-4-en-24-oyl-CoA + Propanoyl-CoA (R13467, EC 2.3.1.16). Catalysed by acetyl-CoA acyltransferase: acaB.
  3,22-Dioxochol-4-en-24-oyl-CoA <=> 3-Oxopregnene-20-carboxyl-CoA. 3,22-Dioxochol-4-en-24-oyl-CoA + CoA <=> 3-Oxopregnene-20-carboxyl-CoA + Acetyl-CoA (R13471, EC 2.3.1.16). Catalysed by acetyl-CoA acyltransferase: acaB.
  3-[(3aS,4S,5R,7aS)-5-Hydroxy-7a-methyl-1-oxooctahydro-1H-inden-4-yl]-3-oxopropanoyl-CoA <=> (3aS,4S,5R,7aS)-5-Hydroxy-7a-methyl-1-oxooctahydro-1H-indene-4-carboxyl-CoA + Acetyl-CoA. 3-[(3aS,4S,5R,7aS)-5-Hydroxy-7a-methyl-1-oxooctahydro-1H-inden-4-yl]-3-oxopropanoyl-CoA + CoA <=> (3aS,4S,5R,7aS)-5-Hydroxy-7a-methyl-1-oxooctahydro-1H-indene-4-carboxyl-CoA + Acetyl-CoA (R13479, EC 2.3.1.16). Catalysed by acetyl-CoA acyltransferase: acaB.
  9-Carboxy-6-methyl-3,7-dioxononanoyl-CoA <=> 7-Carboxy-4-methyl-5-oxoheptanoyl-CoA. 9-Carboxy-6-methyl-3,7-dioxononanoyl-CoA + CoA <=> 7-Carboxy-4-methyl-5-oxoheptanoyl-CoA + Acetyl-CoA (R13483, EC 2.3.1.16). Catalysed by acetyl-CoA acyltransferase: acaB.

This pathway is Microbial metabolism in diverse environments - Bacillus thuringiensis Al Hakam.
KEGG pathway btl01120

Modules complete in this genome
  Pentose phosphate pathway (Pentose phosphate cycle) (M00004)
  Pentose phosphate pathway, oxidative phase, glucose-6P => ribulose-5P (M00006)
  Pentose phosphate pathway, non-oxidative phase, fructose-6P => ribose-5P (M00007)
  Catechol meta-cleavage, catechol => acetyl-CoA / 4-methylcatechol => propanoyl-CoA (M00569)
  Phosphate acetyltransferase-acetate kinase pathway, acetyl-CoA => acetate (M00579)
  Methylcitrate cycle (M00982)

Related pathways
  Glycolysis / Gluconeogenesis; Citrate cycle (TCA cycle); Pentose phosphate pathway; Fructose and mannose metabolism; Ascorbate and aldarate metabolism; Purine metabolism; Glycine, serine and threonine metabolism; Lysine biosynthesis; Lysine degradation; Tyrosine metabolism; Phenylalanine metabolism; Chlorocyclohexane and chlorobenzene degradation; Benzoate degradation; Phosphonate and phosphinate metabolism; Inositol phosphate metabolism; Pyruvate metabolism; Dioxin degradation; Xylene degradation; Chloroalkane and chloroalkene degradation; Naphthalene degradation; Aminobenzoate degradation; Glyoxylate and dicarboxylate metabolism; Styrene degradation; Methane metabolism; Carbon fixation by Calvin cycle; Other carbon fixation pathways; Vitamin B6 metabolism; Nicotinate and nicotinamide metabolism; Pinene, camphor and geraniol degradation; Nitrogen metabolism; Sulfur metabolism
